Pathway: Phenylalanine, tyrosine and tryptophan biosynthesis - Clostridium perfringens SM101
KEGG pathway cpr00400
Organism: Clostridium perfringens SM101 (Prokaryotes > Bacteria > Clostridia > Clostridium)
The steps and any description are KEGG's general ones. This genome's genes are matched to them by orthology.
Class: Metabolism > Amino acid metabolism

[Shikimate pathway, phosphoenolpyruvate + erythrose-4P => chorismate (module M00022, partly present)]
1. Phosphoenolpyruvate + D-Erythrose 4-phosphate => 2-Dehydro-3-deoxy-D-arabino-heptonate 7-phosphate. Phosphoenolpyruvate + D-Erythrose 4-phosphate + H2O <=> 2-Dehydro-3-deoxy-D-arabino-heptonate 7-phosphate + Orthophosphate (R01826, EC 2.5.1.54). Catalysed by 3-deoxy-7-phosphoheptulonate synthase: aroF (CPR_0688).
2. 2-Dehydro-3-deoxy-D-arabino-heptonate 7-phosphate => 3-Dehydroquinate. 2-Dehydro-3-deoxy-D-arabino-heptonate 7-phosphate <=> 3-Dehydroquinate + Orthophosphate (R03083, EC 4.2.3.4). Catalysed by 3-dehydroquinate synthase: aroB (CPR_0689).
3. 3-Dehydroquinate <=> 3-Dehydroshikimate. 3-Dehydroquinate <=> 3-Dehydroshikimate + H2O (R03084, EC 4.2.1.10). Catalysed by 3-dehydroquinate dehydratase II: aroQ (CPR_0695).
4. 3-Dehydroshikimate <=> Shikimate. Reaction R02413. No gene is listed for this step.
5. Shikimate => Shikimate 3-phosphate. ATP + Shikimate <=> ADP + Shikimate 3-phosphate (R02412, EC 2.7.1.71). Catalysed by shikimate kinase: aroK (CPR_0694).
6. Shikimate 3-phosphate <=> 5-O-(1-Carboxyvinyl)-3-phosphoshikimate. Phosphoenolpyruvate + Shikimate 3-phosphate <=> Orthophosphate + 5-O-(1-Carboxyvinyl)-3-phosphoshikimate (R03460, EC 2.5.1.19). Catalysed by 3-phosphoshikimate 1-carboxyvinyltransferase: aroA (CPR_0690).
7. 5-O-(1-Carboxyvinyl)-3-phosphoshikimate => Chorismate. 5-O-(1-Carboxyvinyl)-3-phosphoshikimate <=> Chorismate + Orthophosphate (R01714, EC 4.2.3.5). Catalysed by chorismate synthase: aroC (CPR_0691).

[Further reactions]
  Chorismate <=> Prephenate (R01715, EC 5.4.99.5). Catalysed by chorismate mutase: CPR_1404.
  Phenylpyruvate <=> L-Phenylalanine. L-Phenylalanine + 2-Oxoglutarate <=> Phenylpyruvate + L-Glutamate (R00694, EC 2.6.1.1). Catalysed by aspartate aminotransferase: aspB (CPR_1642).
  3-(4-Hydroxyphenyl)pyruvate <=> L-Tyrosine. L-Tyrosine + 2-Oxoglutarate <=> 3-(4-Hydroxyphenyl)pyruvate + L-Glutamate (R00734, EC 2.6.1.1). Catalysed by aspartate aminotransferase: aspB.
